List of metabolite (bioasp/meneco): 3,8-divinyl-chlorophyllide a biosynthesis III (aerobic, light independent)
Organism: an organism or community that the file does not name
3 reactions.
The model file names no subsystems; reactions are grouped by the subsystem or pathway that their identifiers have in BiGG, VMH, KEGG or MetaCyc, so a group may be only a fragment of its pathway.

- H+ + NADPH + O2 + Mg-Protoporphyrin IX 13-monomethyl ester => H2O + NADP + 13-HYDROXY-MAGNESIUM-PROTOPORP in the COO. magnesium-protoporphyrin-IX 13-monomethyl ester,NADPH:oxygen, no gene assigned.
- H+ + NADPH + O2 + 13-HYDROXY-MAGNESIUM-PROTOPORP => 2 H2O + NADP + 131-OXO-MAGNESIUM-PROTOPORPHYRIN-IX-13-M in the COO. magnesium-protoporphyrin-IX 13-monomethyl ester,NADPH:oxygen, no gene assigned.
- NADPH + O2 + 131-OXO-MAGNESIUM-PROTOPORPHYRIN-IX-13-M => 2 H2O + NADP + Divinylprotochlorophyllide in the COO. magnesium-protoporphyrin-IX 13-monomethyl ester,NADPH:oxygen, no gene assigned.